# Glyoxylate and dicarboxylate metabolism - Vibrio sp. VB16
KEGG pathway viv00630
Organism: Vibrio sp. VB16 (Prokaryotes > Bacteria > other Gammaproteobacteria > Vibrio)
Derived from the reference map by orthology, which does not show that the pathway is active here.
Only part of this genome's gene assignments is listed here.
Class: Metabolism > Carbohydrate metabolism

Glyoxylate cycle (module M00012, partly present):
Step 1: Acetyl-CoA + Oxaloacetate <=> Citrate. Citrate + CoA <=> Acetyl-CoA + H2O + Oxaloacetate (R00351, EC 2.3.3.5). Catalysed by 2-methylcitrate synthase: prpC (IUZ65_008425).
Step 2: Citrate <=> cis-Aconitate. Citrate <=> cis-Aconitate + H2O (R01325, EC 4.2.1.3). Catalysed by aconitate hydratase 2 / 2-methylisocitrate dehydratase: acnB (IUZ65_013665).
Step 3: cis-Aconitate <=> Isocitrate. Isocitrate <=> cis-Aconitate + H2O (R01900, EC 4.2.1.3). Catalysed by aconitate hydratase 2 / 2-methylisocitrate dehydratase: acnB.
Step 4: Isocitrate => Glyoxylate. Reaction R00479.
Step 5: Acetyl-CoA + Glyoxylate => (S)-Malate. Reaction R00472 or R00473 then R10612.
Step 6: (S)-Malate <=> Oxaloacetate. (S)-Malate + NAD+ <=> Oxaloacetate + NADH + H+ (R00342, EC 1.1.1.37). Catalysed by malate dehydrogenase: mdh (IUZ65_001715).

Further reactions:
- Glycine => L-Serine. 5,10-Methylenetetrahydrofolate + Glycine + H2O <=> Tetrahydrofolate + L-Serine (R00945, EC 2.1.2.1). Catalysed by glycine hydroxymethyltransferase: IUZ65_012770.
- Glycine => Ammonia. Glycine + Tetrahydrofolate + NAD+ <=> 5,10-Methylenetetrahydrofolate + Ammonia + CO2 + NADH + H+ (R01221, EC 1.4.1.27). Catalysed by glycine cleavage system T protein (aminomethyltransferase): gcvT (IUZ65_022470); glycine cleavage system H protein: gcvH (IUZ65_022460).
- L-Glutamate => L-Glutamine. ATP + L-Glutamate + Ammonia <=> ADP + Orthophosphate + L-Glutamine (R00253, EC 6.3.1.2). Catalysed by glutamine synthetase: glnA (IUZ65_000535).
- Acetate => Acetyl-CoA. ATP + Acetate + CoA <=> AMP + Diphosphate + Acetyl-CoA (R00235, EC 6.2.1.1). Catalysed by acetyl-CoA synthetase: acs (IUZ65_015620).
- N-Formylderivatives => Formate. 10-Formyltetrahydrofolate + H2O <=> Formate + Tetrahydrofolate (R00944, EC 3.5.1.10). Catalysed by formyltetrahydrofolate deformylase: purU (IUZ65_004395).
